1563.0 (lanl/friendlyNets): Biotin metabolism
Organism: Desulfosporosinus orientis
7 reactions and 7 genes.
The model file names no subsystems; reactions are grouped by the subsystem or pathway that their identifiers have in BiGG, VMH, KEGG or MetaCyc, so a group may be only a fragment of its pathway.

reaction | equation | compartment | EC | gene rule | PMID
rxn00792_c0: Biotin:CoA ligase (AMP-forming) | BIOT + ATP => PPi + Biotinyl-5-AMP | cytosol | 6.2.1.11, 6.3.4.10, 6.3.4.11 | AET65848.1 or AET66846.1 or AET66841.1 | -
rxn06864_c0: Biotinyl-5'-AMP:apo-[carboxylase] ligase (AMP-forming) | Biotinyl-5-AMP + Apo-[carboxylase] <=> AMP + H+ + Holo-[carboxylase] | cytosol | 6.3.4.10, 6.3.4.11, 6.3.4.15 | AET65848.1 or AET66846.1 or AET66841.1 | -
rxn02297_c0: 6-Carboxyhexanoyl-CoA:L-alanine C-carboxyhexanoyltransferase (decarboxylating) | Pimeloyl-CoA + L-Alanine + H+ => CoA + CO2 + 8-Amino-7-oxononanoate | cytosol | 2.3.1.47 | AET67672.1 or AET68215.1 | -
rxn02312_c0: S-Adenosyl-L-methionine:8-amino-7-oxononanoate aminotransferase | 8-Amino-7-oxononanoate + S-Adenosyl-L-methionine <=> 7-8-Diaminononanoate + S-Adenosyl-4-methylthio-2-oxobutanoate | cytosol | 2.6.1.62 | AET68218.1 | -
rxn02277_c0: 7,8-Diaminononanoate:carbon-dioxide cyclo-ligase | ATP + CO2 + 7-8-Diaminononanoate => Dethiobiotin + ADP + Phosphate + 3 H+ | cytosol | 6.3.3.3 | AET68217.1 | -
rxn16573_c0: pimelyl-[acyl-carrier protein] methyl ester hydrolase | O-[S-(6-methoxycarbonylhexanoyl)pantetheine-4'-phosphoryl]-L-serine(1-) residue + H2O => Methanol + 7-Hydroxy-7-oxoheptanoyl-[acyl-carrier protein] | cytosol | 3.1.1.85 | - | -
rxn21864_c0: RXN-11484 | 7-Hydroxy-7-oxoheptanoyl-[acyl-carrier protein] + L-Alanine + H+ => CO2 + 8-Amino-7-oxononanoate + ACP | cytosol | 2.3.1.47 | AET67672.1 or AET68215.1 | -

Genes: AET65848.1, AET66846.1, AET66841.1, AET68218.1, AET68217.1, AET67672.1, AET68215.1